A KEGG organism pathway
Organism: Rhodococcus sp. PAMC28705 (Prokaryotes > Bacteria > Actinomycetota > Rhodococcus)
Projected from a reference pathway through KEGG orthologs, so not all of it need apply to this organism.
Only part of this genome's gene assignments is listed here.

[Reactions]
  4-Hydroxy-2-oxopentanoate => Pyruvate + Acetaldehyde. Acetaldehyde + Pyruvate <=> 4-Hydroxy-2-oxopentanoate (R00750, EC 4.1.3.39). Catalysed by 4-hydroxy 2-oxovalerate aldolase: dmpG (E5769_06570).
  Acetaldehyde <=> Acetyl-CoA. Acetaldehyde + CoA + NAD+ <=> Acetyl-CoA + NADH + H+ (R00228, EC 1.2.1.10). Catalysed by acetaldehyde dehydrogenase: E5769_06565.

This pathway is Xylene degradation - Rhodococcus sp. PAMC28705.
KEGG pathway rhpm00622
Class: Metabolism > Xenobiotics biodegradation and metabolism
